Peptidoglycan biosynthesis in Azobacteroides pseudotrichonymphae genomovar. CFP2
Subsystem of Path2Models BMID000000141233, a genome-scale metabolic model of Azobacteroides pseudotrichonymphae genomovar. CFP2. It holds 13 reactions and 9 genes.
The model assigns no subsystems; reactions are grouped by the KEGG pathway of their KEGG reaction, so a group may be only a fragment of its pathway. Arrows are two-way because the pipeline did not curate directions.

1. UDP-N-acetylmuramoyl-L-alanyl-D-glutamyl-meso-2,6-diaminoheptanedioate:D-alanyl-D-alanine ligase(ADP-forming), EC 6.3.2.10, 6.3.2.15
   H(+) + UDP-N-acetylmuramoyl-L-alanyl-D-glutamyl-6-carboxy-L-lysyl-D-alanyl-D-alanine + ADP + phosphate <=> UDP-N-acetylmuramoyl-L-alanyl-D-gamma-glutamyl-meso-2,6-diaminoheptanedioate(4-) + ATP + D-alanyl-D-alanine  (intracellular)
   Genes: CFPG_064

2. D-alanine:D-alanine ligase (ADP-forming), EC 6.3.2.4
   H(+) + D-alanyl-D-alanine + ADP + phosphate <=> 2 D-alanine zwitterion + ATP  (intracellular)
   Genes: CFPG_116

3. UDP-N-acetylmuramoyl-L-alanyl-D-glutamyl-L-lysine:alanyl-D-alanine ligase (ADP-forming), EC 6.3.2.10
   H(+) + ADP + UDP-N-acetyl-alpha-D-muramoyl-L-alanyl-gamma-D-glutamyl-L-lysyl-D-alanyl-D-alanine + phosphate <=> ATP + D-alanyl-D-alanine + UDP-N-acetylmuramoyl-L-alanyl-D-gamma-glutamyl-L-lysine(3-)  (intracellular)
   Genes: CFPG_064

4. UDP-N-acetylmuramoyl-L-alanyl-D-glutamate:(L)-meso-2,6-diaminoheptanedioate gamma-ligase (ADP-forming), EC 6.3.2.13
   H(+) + UDP-N-acetylmuramoyl-L-alanyl-D-gamma-glutamyl-meso-2,6-diaminoheptanedioate(4-) + ADP + phosphate <=> ATP + meso-2,6-diaminopimelic acid dizwitterion + UDP-N-acetylmuramoyl-L-alanyl-D-glutamate(4-)  (intracellular)
   Genes: CFPG_739

5. UDP-N-acetylmuramoyl-L-alanine:D-glutamate ligase(ADP-forming), EC 6.3.2.9
   H(+) + ADP + phosphate + UDP-N-acetylmuramoyl-L-alanyl-D-glutamate(4-) <=> UDP-N-acetylmuramoyl-L-alaninate(3-) + ATP + D-glutamate  (intracellular)
   Genes: CFPG_476

6. UDP-N-acetylmuramate:L-alanine ligase (ADP-forming), EC 6.3.2.8
   H(+) + UDP-N-acetylmuramoyl-L-alaninate(3-) + ADP + phosphate <=> ATP + L-alanine zwitterion + UDP-N-acetyl-alpha-D-muramate  (intracellular)
   Genes: CFPG_710

7. UDP-N-acetylmuramate:NADP+ oxidoreductase, EC 1.1.1.158
   H(+) + NADH(2-) + UDP-N-acetyl-3-O-(1-carboxylatovinyl)-alpha-D-glucosamine <=> UDP-N-acetyl-alpha-D-muramate + NAD(+)  (intracellular)
   Genes: CFPG_486

8. UDP-N-acetylmuramate:NADP+ oxidoreductase, EC 1.1.1.158
   H(+) + UDP-N-acetyl-3-O-(1-carboxylatovinyl)-alpha-D-glucosamine + NADPH <=> NADP(+) + UDP-N-acetyl-alpha-D-muramate  (intracellular)
   Genes: CFPG_486

9. UDP-N-acetyl-D-glucosamine:N-acetyl-alpha-D-muramyl(oyl-L-Ala-gamma-D-Glu-L-Lys-D-Ala-D-Ala)-diphosphoundecaprenol 4-beta-N-acetylglucosaminlytransferase, EC 2.4.1.227
   H(+) + undecaprenyldiphosphonato-N-acetyl-(N-acetylglucosaminyl)muramoyl-L-alanyl-gamma-D-glutamyl-L-lysyl-D-alanyl-D-alanine + UDP <=> undecaprenyldiphosphonato-N-acetylmuramoyl-L-alanyl-D-gamma-glutamyl-L-lysyl-D-alanyl-D-alanine + UDP-N-acetyl-alpha-D-glucosamine(2-)  (intracellular)
   Genes: CFPG_711

10. UDPMurAc(oyl-L-Ala-D-gamma-Glu-L-Lys-D-Ala-D-Ala):undecaprenyl-phosphate phospho-N-acetylmuramoyl-pentapeptide-transferase, EC 2.7.8.13
   undecaprenyldiphosphonato-N-acetylmuramoyl-L-alanyl-D-gamma-glutamyl-L-lysyl-D-alanyl-D-alanine + UMP(2-) <=> UDP-N-acetyl-alpha-D-muramoyl-L-alanyl-gamma-D-glutamyl-L-lysyl-D-alanyl-D-alanine + ditrans,octacis-undecaprenyl phosphate  (intracellular)
   Genes: CFPG_738

11. UDP-N-acetylmuramoyl-L-alanyl-gamma-D-glutamyl-meso-2,6-diaminopimeloyl-D-alanyl-D-alanine:undecaprenyl-phosphate phospho-N-acetylmuramoyl-pentapeptide-transferase, EC 2.7.8.13
   UDP-N-acetylmuramoyl-L-alanyl-D-glutamyl-6-carboxy-L-lysyl-D-alanyl-D-alanine + ditrans,octacis-undecaprenyl phosphate <=> N-acetylmuramoyl-L-alanyl-D-glutamyl-meso-2,6-diaminopimelyl-D-alanyl-D-alanine-diphosphoundecaprenol + UMP(2-)  (intracellular)
   Genes: CFPG_738

12. UDP-N-acetyl-D-glucosamine:undecaprenyl-diphospho-N-acetylmuramoyl-L-alanyl-gamma-D-glutamyl-meso-2,6-diaminopimeloyl-D-alanyl-D-alanine 4-beta-N-acetylglucosaminlytransferase, EC 2.4.1.227
   H(+) + N-acetylmuramoyl-L-alanyl-D-glutamyl-meso-2,6-diaminopimelyl-D-alanyl-D-alanine-diphosphoundecaprenyl-N-acetylglucosamine + UDP <=> N-acetylmuramoyl-L-alanyl-D-glutamyl-meso-2,6-diaminopimelyl-D-alanyl-D-alanine-diphosphoundecaprenol + UDP-N-acetyl-alpha-D-glucosamine(2-)  (intracellular)
   Genes: CFPG_711

13. Phosphoenolpyruvate:UDP-N-acetyl-D-glucosamine 1-carboxyvinyl-transferase, EC 2.5.1.7
   UDP-N-acetyl-alpha-D-glucosamine(2-) + phosphoenolpyruvate <=> UDP-N-acetyl-3-O-(1-carboxylatovinyl)-alpha-D-glucosamine + phosphate  (intracellular)
   Genes: CFPG_464

Genes: CFPG_064, CFPG_739, CFPG_710, CFPG_476, CFPG_116, CFPG_464, CFPG_486, CFPG_711, CFPG_738